One subsystem of MEint4252 (celawson87/reverseEcology), a genome-scale metabolic model of an organism or community that the file does not name: 11 reactions and 11 genes.
The model file names no subsystems; reactions are grouped by the subsystem or pathway that their identifiers have in BiGG, VMH, KEGG or MetaCyc, so a group may be only a fragment of its pathway.

1. (S)-3-Hydroxyisobutyryl-CoA hydro-lyase, EC 4.2.1.17
   H2O + Methacrylyl-CoA <=> (S)-3-Hydroxyisobutyryl-CoA  (cytosol)
   Genes: MEint4252_CDS_1150 or MEint4252_CDS_1679 or MEint4252_CDS_1864 or MEint4252_CDS_1572

2. (2S,3S)-3-hydroxy-2-methylbutanoyl-CoA:NAD+ oxidoreductase, EC 1.1.1.178, 1.1.1.35
   2-methyl-3-hydroxy-butyryl-CoA + NAD <=> H+ + NADH + 2-Methylacetoacetyl-CoA  (cytosol)
   Genes: unknown gene and (MEint4252_CDS_1527 or MEint4252_CDS_1150 or MEint4252_CDS_1572)

3. Propanoyl-CoA:acetyl-CoA C-acyltransferase, EC 2.3.1.16, 2.3.1.9
   Propionyl-CoA + Acetyl-CoA <=> CoA + 2-Methylacetoacetyl-CoA  (cytosol)
   Genes: MEint4252_CDS_2222 or MEint4252_CDS_1571 or MEint4252_CDS_1149

4. L-Leucine:2-oxoglutarate aminotransferase, EC 2.6.1.42, 2.6.1.6, 2.6.1.67
   2-Oxoglutarate + L-Leucine <=> 4MOP + L-Glutamate  (cytosol)
   Genes: MEint4252_CDS_2103

5. L-Isoleucine:2-oxoglutarate aminotransferase, EC 2.6.1.42
   L-Isoleucine + 2-Oxoglutarate <=> 3MOP + L-Glutamate  (cytosol)
   Genes: MEint4252_CDS_2103

6. L-Valine:2-oxoglutarate aminotransferase, EC 2.6.1.42, 2.6.1.6
   2-Oxoglutarate + L-Valine <=> L-Glutamate + 3-Methyl-2-oxobutanoate  (cytosol)
   Genes: MEint4252_CDS_2103

7. 3-methylbutanoyl-CoA:enzyme N6-(dihydrolipoyl)lysine, EC 2.3.1.168
   Dihydrolipoamide + Isovaleryl-CoA <=> CoA + S-(3-Methylbutanoyl)-dihydrolipoamide-E  (cytosol)
   Genes: MEint4252_CDS_1930

8. 2 Methyl 3 oxopropanoyl CoA CoA carbonylmutase, EC 5.4.99.2
   L-methylmalonyl-CoA <=> Succinyl-CoA  (cytosol)
   Genes: MEint4252_CDS_2270

9. (S)-2-methylbutanoyl-CoA:enzyme N6-(dihydrolipoyl)lysine, EC 2.3.1.168
   2-Methylbutyryl-CoA + Dihydrolipoamide <=> CoA + S-(2-Methylbutanoyl)-dihydrolipoamide-E  (cytosol)
   Genes: MEint4252_CDS_1930

10. (2S,3S)-3-Hydroxy-2-methylbutanoyl-CoA hydro-liase, EC 4.2.1.17
   2-methyl-3-hydroxy-butyryl-CoA <=> Tiglyl-CoA + H2O  (cytosol)
   Genes: MEint4252_CDS_1150 or MEint4252_CDS_1679 or MEint4252_CDS_1864 or MEint4252_CDS_1572

11. 2-methylpropanoyl-CoA:enzyme N6-(dihydrolipoyl)lysine, EC 2.3.1.168
   Isobutyryl-CoA + Dihydrolipoamide <=> CoA + S-(2-Methylpropionyl)-dihydrolipoamide  (cytosol)
   Genes: MEint4252_CDS_1930

Genes: MEint4252_CDS_1150, MEint4252_CDS_1679, MEint4252_CDS_1864, MEint4252_CDS_1572, MEint4252_CDS_1527, MEint4252_CDS_2103, MEint4252_CDS_1930, MEint4252_CDS_2222, MEint4252_CDS_1571, MEint4252_CDS_1149, MEint4252_CDS_2270

Subsystem: Valine, leucine and isoleucine degradation